# Metabolic pathways - Mameliella alba (part 1 of 10)
KEGG pathway malu01100
Organism: Mameliella alba (Prokaryotes > Bacteria > Alphaproteobacteria > Mameliella)
Derived from the reference map by orthology, which does not show that the pathway is active here.
Class: Pathway map

Fatty acid biosynthesis, elongation (module M00083, complete in this genome):
1. Acetyl-[acyl-carrier protein] + Malonyl-[acyl-carrier protein] <=> Acetoacetyl-[acp]. Acetyl-[acyl-carrier protein] + Malonyl-[acyl-carrier protein] <=> Acetoacetyl-[acp] + CO2 + Acyl-carrier protein (R04355, EC 2.3.1.179, 2.3.1.41). Catalysed by 3-oxoacyl-[acyl-carrier-protein] synthase I: fabB (KU6B_47410); 3-oxoacyl-[acyl-carrier-protein] synthase II: fabF (KU6B_20420).
2. Acetoacetyl-[acp] <=> (3R)-3-Hydroxybutanoyl-[acyl-carrier protein]. (3R)-3-Hydroxybutanoyl-[acyl-carrier protein] + NADP+ <=> Acetoacetyl-[acp] + NADPH + H+ (R04533, EC 1.1.1.100). Catalysed by 3-oxoacyl-[acyl-carrier protein] reductase: KU6B_07010, KU6B_09630, KU6B_16990, fabG_1 (KU6B_22540), fabG1 (KU6B_30170), KU6B_35070, KU6B_55650, fabG_2 (KU6B_56060).
3. (3R)-3-Hydroxybutanoyl-[acyl-carrier protein] <=> But-2-enoyl-[acyl-carrier protein]. (3R)-3-Hydroxybutanoyl-[acyl-carrier protein] <=> But-2-enoyl-[acyl-carrier protein] + H2O (R04428, EC 4.2.1.59). Catalysed by 3-hydroxyacyl-[acyl-carrier protein] dehydratase / trans-2-decenoyl-[acyl-carrier protein] isomerase: fabA (KU6B_47430); 3-hydroxyacyl-[acyl-carrier-protein] dehydratase: fabZ (KU6B_28840).
4. But-2-enoyl-[acyl-carrier protein] <=> Butyryl-[acp]. Butyryl-[acp] + NAD+ <=> But-2-enoyl-[acyl-carrier protein] + NADH + H+ (R04429, EC 1.3.1.9). Catalysed by enoyl-[acyl-carrier protein] reductase I: fabI-2 (KU6B_27850), fabI-3 (KU6B_47390). Alternatively: Butyryl-[acp] + NADP+ <=> But-2-enoyl-[acyl-carrier protein] + NADPH + H+ (R04430, EC 1.3.1.10). Catalysed by enoyl-[acyl-carrier protein] reductase I: fabI-2, fabI-3.
5. Butyryl-[acp] + Malonyl-[acyl-carrier protein] <=> 3-Oxohexanoyl-[acp]. Butyryl-[acp] + Malonyl-[acyl-carrier protein] <=> 3-Oxohexanoyl-[acp] + CO2 + Acyl-carrier protein (R04952, EC 2.3.1.179, 2.3.1.41). Catalysed by 3-oxoacyl-[acyl-carrier-protein] synthase I: fabB; 3-oxoacyl-[acyl-carrier-protein] synthase II: fabF.
6. 3-Oxohexanoyl-[acp] <=> (3R)-3-Hydroxyhexanoyl-[acyl-carrier protein]. (3R)-3-Hydroxyhexanoyl-[acyl-carrier protein] + NADP+ <=> 3-Oxohexanoyl-[acp] + NADPH + H+ (R04953, EC 1.1.1.100). Catalysed by 3-oxoacyl-[acyl-carrier protein] reductase: KU6B_07010, KU6B_09630, KU6B_16990, fabG_1, fabG1, KU6B_35070, KU6B_55650, fabG_2.
7. (3R)-3-Hydroxyhexanoyl-[acyl-carrier protein] <=> trans-Hex-2-enoyl-[acp]. (3R)-3-Hydroxyhexanoyl-[acyl-carrier protein] <=> trans-Hex-2-enoyl-[acp] + H2O (R04954, EC 4.2.1.59). Catalysed by 3-hydroxyacyl-[acyl-carrier protein] dehydratase / trans-2-decenoyl-[acyl-carrier protein] isomerase: fabA; 3-hydroxyacyl-[acyl-carrier-protein] dehydratase: fabZ.
8. trans-Hex-2-enoyl-[acp] <=> Hexanoyl-[acp]. Hexanoyl-[acp] + NAD+ <=> trans-Hex-2-enoyl-[acp] + NADH + H+ (R04955, EC 1.3.1.9). Catalysed by enoyl-[acyl-carrier protein] reductase I: fabI-2, fabI-3. Alternatively: Hexanoyl-[acp] + NADP+ <=> trans-Hex-2-enoyl-[acp] + NADPH + H+ (R04956, EC 1.3.1.10). Catalysed by enoyl-[acyl-carrier protein] reductase I: fabI-2, fabI-3.
9. Hexanoyl-[acp] + Malonyl-[acyl-carrier protein] <=> 3-Oxooctanoyl-[acp]. Hexanoyl-[acp] + Malonyl-[acyl-carrier protein] <=> 3-Oxooctanoyl-[acp] + CO2 + Acyl-carrier protein (R04957, EC 2.3.1.179, 2.3.1.41). Catalysed by 3-oxoacyl-[acyl-carrier-protein] synthase I: fabB; 3-oxoacyl-[acyl-carrier-protein] synthase II: fabF.
10. 3-Oxooctanoyl-[acp] <=> (3R)-3-Hydroxyoctanoyl-[acyl-carrier protein]. (3R)-3-Hydroxyoctanoyl-[acyl-carrier protein] + NADP+ <=> 3-Oxooctanoyl-[acp] + NADPH + H+ (R04536, EC 1.1.1.100). Catalysed by 3-oxoacyl-[acyl-carrier protein] reductase: KU6B_07010, KU6B_09630, KU6B_16990, fabG_1, fabG1, KU6B_35070, KU6B_55650, fabG_2.
11. (3R)-3-Hydroxyoctanoyl-[acyl-carrier protein] <=> trans-Oct-2-enoyl-[acp]. (3R)-3-Hydroxyoctanoyl-[acyl-carrier protein] <=> trans-Oct-2-enoyl-[acp] + H2O (R04537, EC 4.2.1.59). Catalysed by 3-hydroxyacyl-[acyl-carrier protein] dehydratase / trans-2-decenoyl-[acyl-carrier protein] isomerase: fabA; 3-hydroxyacyl-[acyl-carrier-protein] dehydratase: fabZ.
12. trans-Oct-2-enoyl-[acp] <=> Octanoyl-[acp]. Octanoyl-[acp] + NAD+ <=> trans-Oct-2-enoyl-[acp] + NADH + H+ (R04958, EC 1.3.1.9). Catalysed by enoyl-[acyl-carrier protein] reductase I: fabI-2, fabI-3. Alternatively: Octanoyl-[acp] + NADP+ <=> trans-Oct-2-enoyl-[acp] + NADPH + H+ (R04959, EC 1.3.1.10). Catalysed by enoyl-[acyl-carrier protein] reductase I: fabI-2, fabI-3.
13. Octanoyl-[acp] + Malonyl-[acyl-carrier protein] <=> 3-Oxodecanoyl-[acp]. Octanoyl-[acp] + Malonyl-[acyl-carrier protein] <=> 3-Oxodecanoyl-[acp] + CO2 + Acyl-carrier protein (R04960, EC 2.3.1.179, 2.3.1.41). Catalysed by 3-oxoacyl-[acyl-carrier-protein] synthase I: fabB; 3-oxoacyl-[acyl-carrier-protein] synthase II: fabF.
14. 3-Oxodecanoyl-[acp] <=> (3R)-3-Hydroxydecanoyl-[acyl-carrier protein]. (3R)-3-Hydroxydecanoyl-[acyl-carrier protein] + NADP+ <=> 3-Oxodecanoyl-[acp] + NADPH (R04534, EC 1.1.1.100). Catalysed by 3-oxoacyl-[acyl-carrier protein] reductase: KU6B_07010, KU6B_09630, KU6B_16990, fabG_1, fabG1, KU6B_35070, KU6B_55650, fabG_2.
15. (3R)-3-Hydroxydecanoyl-[acyl-carrier protein] <=> trans-Dec-2-enoyl-[acp]. (3R)-3-Hydroxydecanoyl-[acyl-carrier protein] <=> trans-Dec-2-enoyl-[acp] + H2O (R04535, EC 4.2.1.59). Catalysed by 3-hydroxyacyl-[acyl-carrier protein] dehydratase / trans-2-decenoyl-[acyl-carrier protein] isomerase: fabA; 3-hydroxyacyl-[acyl-carrier-protein] dehydratase: fabZ.
16. trans-Dec-2-enoyl-[acp] <=> Decanoyl-[acp]. Decanoyl-[acp] + NAD+ <=> trans-Dec-2-enoyl-[acp] + NADH + H+ (R04961, EC 1.3.1.9). Catalysed by enoyl-[acyl-carrier protein] reductase I: fabI-2, fabI-3. Alternatively: Decanoyl-[acp] + NADP+ <=> trans-Dec-2-enoyl-[acp] + NADPH + H+ (R04962, EC 1.3.1.10). Catalysed by enoyl-[acyl-carrier protein] reductase I: fabI-2, fabI-3.
17. Decanoyl-[acp] + Malonyl-[acyl-carrier protein] <=> 3-Oxododecanoyl-[acp]. Decanoyl-[acp] + Malonyl-[acyl-carrier protein] <=> 3-Oxododecanoyl-[acp] + CO2 + Acyl-carrier protein (R04963, EC 2.3.1.179, 2.3.1.41). Catalysed by 3-oxoacyl-[acyl-carrier-protein] synthase I: fabB; 3-oxoacyl-[acyl-carrier-protein] synthase II: fabF.
18. 3-Oxododecanoyl-[acp] <=> (3R)-3-Hydroxydodecanoyl-[acyl-carrier protein]. (3R)-3-Hydroxydodecanoyl-[acyl-carrier protein] + NADP+ <=> 3-Oxododecanoyl-[acp] + NADPH + H+ (R04964, EC 1.1.1.100). Catalysed by 3-oxoacyl-[acyl-carrier protein] reductase: KU6B_07010, KU6B_09630, KU6B_16990, fabG_1, fabG1, KU6B_35070, KU6B_55650, fabG_2.
19. (3R)-3-Hydroxydodecanoyl-[acyl-carrier protein] <=> trans-Dodec-2-enoyl-[acp]. (3R)-3-Hydroxydodecanoyl-[acyl-carrier protein] <=> trans-Dodec-2-enoyl-[acp] + H2O (R04965, EC 4.2.1.59). Catalysed by 3-hydroxyacyl-[acyl-carrier protein] dehydratase / trans-2-decenoyl-[acyl-carrier protein] isomerase: fabA; 3-hydroxyacyl-[acyl-carrier-protein] dehydratase: fabZ.
20. trans-Dodec-2-enoyl-[acp] <=> Dodecanoyl-[acyl-carrier protein]. Dodecanoyl-[acyl-carrier protein] + NAD+ <=> trans-Dodec-2-enoyl-[acp] + NADH + H+ (R04724, EC 1.3.1.9). Catalysed by enoyl-[acyl-carrier protein] reductase I: fabI-2, fabI-3. Alternatively: Dodecanoyl-[acyl-carrier protein] + NADP+ <=> trans-Dodec-2-enoyl-[acp] + NADPH + H+ (R04725, EC 1.3.1.10). Catalysed by enoyl-[acyl-carrier protein] reductase I: fabI-2, fabI-3.
21. Dodecanoyl-[acyl-carrier protein] + Malonyl-[acyl-carrier protein] <=> 3-Oxotetradecanoyl-[acp]. Dodecanoyl-[acyl-carrier protein] + Malonyl-[acyl-carrier protein] <=> 3-Oxotetradecanoyl-[acp] + CO2 + Acyl-carrier protein (R04726, EC 2.3.1.179, 2.3.1.41). Catalysed by 3-oxoacyl-[acyl-carrier-protein] synthase I: fabB; 3-oxoacyl-[acyl-carrier-protein] synthase II: fabF.
22. 3-Oxotetradecanoyl-[acp] <=> (3R)-3-Hydroxytetradecanoyl-[acyl-carrier protein]. (3R)-3-Hydroxytetradecanoyl-[acyl-carrier protein] + NADP+ <=> 3-Oxotetradecanoyl-[acp] + NADPH + H+ (R04566, EC 1.1.1.100). Catalysed by 3-oxoacyl-[acyl-carrier protein] reductase: KU6B_07010, KU6B_09630, KU6B_16990, fabG_1, fabG1, KU6B_35070, KU6B_55650, fabG_2.
23. (3R)-3-Hydroxytetradecanoyl-[acyl-carrier protein] <=> trans-Tetradec-2-enoyl-[acp]. (3R)-3-Hydroxytetradecanoyl-[acyl-carrier protein] <=> trans-Tetradec-2-enoyl-[acp] + H2O (R04568, EC 4.2.1.59). Catalysed by 3-hydroxyacyl-[acyl-carrier protein] dehydratase / trans-2-decenoyl-[acyl-carrier protein] isomerase: fabA; 3-hydroxyacyl-[acyl-carrier-protein] dehydratase: fabZ.
24. trans-Tetradec-2-enoyl-[acp] <=> Tetradecanoyl-[acp]. Tetradecanoyl-[acp] + NAD+ <=> trans-Tetradec-2-enoyl-[acp] + NADH + H+ (R04966, EC 1.3.1.9). Catalysed by enoyl-[acyl-carrier protein] reductase I: fabI-2, fabI-3. Alternatively: Tetradecanoyl-[acp] + NADP+ <=> trans-Tetradec-2-enoyl-[acp] + NADPH + H+ (R04967, EC 1.3.1.10). Catalysed by enoyl-[acyl-carrier protein] reductase I: fabI-2, fabI-3.
25. Tetradecanoyl-[acp] + Malonyl-[acyl-carrier protein] <=> 3-Oxohexadecanoyl-[acp]. Tetradecanoyl-[acp] + Malonyl-[acyl-carrier protein] <=> 3-Oxohexadecanoyl-[acp] + CO2 + Acyl-carrier protein (R04968, EC 2.3.1.179, 2.3.1.41). Catalysed by 3-oxoacyl-[acyl-carrier-protein] synthase I: fabB; 3-oxoacyl-[acyl-carrier-protein] synthase II: fabF.
26. 3-Oxohexadecanoyl-[acp] <=> (3R)-3-Hydroxypalmitoyl-[acyl-carrier protein]. (3R)-3-Hydroxypalmitoyl-[acyl-carrier protein] + NADP+ <=> 3-Oxohexadecanoyl-[acp] + NADPH + H+ (R04543, EC 1.1.1.100). Catalysed by 3-oxoacyl-[acyl-carrier protein] reductase: KU6B_07010, KU6B_09630, KU6B_16990, fabG_1, fabG1, KU6B_35070, KU6B_55650, fabG_2.
27. (3R)-3-Hydroxypalmitoyl-[acyl-carrier protein] <=> trans-Hexadec-2-enoyl-[acp]. (3R)-3-Hydroxypalmitoyl-[acyl-carrier protein] <=> trans-Hexadec-2-enoyl-[acp] + H2O (R04544, EC 4.2.1.59). Catalysed by 3-hydroxyacyl-[acyl-carrier protein] dehydratase / trans-2-decenoyl-[acyl-carrier protein] isomerase: fabA; 3-hydroxyacyl-[acyl-carrier-protein] dehydratase: fabZ.
28. trans-Hexadec-2-enoyl-[acp] <=> Hexadecanoyl-[acp]. Hexadecanoyl-[acp] + NAD+ <=> trans-Hexadec-2-enoyl-[acp] + NADH + H+ (R04969, EC 1.3.1.9). Catalysed by enoyl-[acyl-carrier protein] reductase I: fabI-2, fabI-3. Alternatively: Hexadecanoyl-[acp] + NADP+ <=> trans-Hexadec-2-enoyl-[acp] + NADPH + H+ (R04970, EC 1.3.1.10). Catalysed by enoyl-[acyl-carrier protein] reductase I: fabI-2, fabI-3.

beta-Oxidation (module M00087, complete in this genome):
1. Palmitoyl-CoA <=> trans-Hexadec-2-enoyl-CoA. Palmitoyl-CoA + FAD <=> trans-Hexadec-2-enoyl-CoA + FADH2 (R01279, EC 1.3.8.7, 1.3.8.8). Catalysed by acyl-CoA dehydrogenase: KU6B_17350, KU6B_41570, caiA (KU6B_45160); long-chain-acyl-CoA dehydrogenase: KU6B_12750.
2. trans-Hexadec-2-enoyl-CoA <=> (S)-3-Hydroxyhexadecanoyl-CoA. (S)-3-Hydroxyhexadecanoyl-CoA <=> trans-Hexadec-2-enoyl-CoA + H2O (R04738, EC 4.2.1.17). Catalysed by 3-hydroxyacyl-CoA dehydrogenase / enoyl-CoA hydratase / 3-hydroxybutyryl-CoA epimerase: KU6B_12670.
3. (S)-3-Hydroxyhexadecanoyl-CoA <=> 3-Oxopalmitoyl-CoA. (S)-3-Hydroxyhexadecanoyl-CoA + NAD+ <=> 3-Oxopalmitoyl-CoA + NADH + H+ (R04737, EC 1.1.1.35). Catalysed by 3-hydroxyacyl-CoA dehydrogenase / enoyl-CoA hydratase / 3-hydroxybutyryl-CoA epimerase: KU6B_12670; 3-hydroxyacyl-CoA dehydrogenase: KU6B_04100, KU6B_13460, KU6B_60010.
4. 3-Oxopalmitoyl-CoA <=> Tetradecanoyl-CoA + Acetyl-CoA. Tetradecanoyl-CoA + Acetyl-CoA <=> CoA + 3-Oxopalmitoyl-CoA (R03991, EC 2.3.1.16). Catalysed by acetyl-CoA acyltransferase: KU6B_13470.
5. Tetradecanoyl-CoA <=> trans-Tetradec-2-enoyl-CoA. Tetradecanoyl-CoA + FAD <=> trans-Tetradec-2-enoyl-CoA + FADH2 (R03990, EC 1.3.8.7, 1.3.8.8). Catalysed by acyl-CoA dehydrogenase: KU6B_17350, KU6B_41570, caiA; long-chain-acyl-CoA dehydrogenase: KU6B_12750.
6. trans-Tetradec-2-enoyl-CoA <=> (S)-3-Hydroxytetradecanoyl-CoA. (S)-3-Hydroxytetradecanoyl-CoA <=> trans-Tetradec-2-enoyl-CoA + H2O (R04740, EC 4.2.1.17). Catalysed by 3-hydroxyacyl-CoA dehydrogenase / enoyl-CoA hydratase / 3-hydroxybutyryl-CoA epimerase: KU6B_12670.
7. (S)-3-Hydroxytetradecanoyl-CoA <=> 3-Oxotetradecanoyl-CoA. (S)-3-Hydroxytetradecanoyl-CoA + NAD+ <=> 3-Oxotetradecanoyl-CoA + NADH (R04739, EC 1.1.1.35). Catalysed by 3-hydroxyacyl-CoA dehydrogenase / enoyl-CoA hydratase / 3-hydroxybutyryl-CoA epimerase: KU6B_12670; 3-hydroxyacyl-CoA dehydrogenase: KU6B_04100, KU6B_13460, KU6B_60010.
8. 3-Oxotetradecanoyl-CoA <=> Lauroyl-CoA + Acetyl-CoA. Lauroyl-CoA + Acetyl-CoA <=> CoA + 3-Oxotetradecanoyl-CoA (R03858, EC 2.3.1.16). Catalysed by acetyl-CoA acyltransferase: KU6B_13470.
9. Lauroyl-CoA <=> 2-trans-Dodecenoyl-CoA. Lauroyl-CoA + FAD <=> 2-trans-Dodecenoyl-CoA + FADH2 (R03857, EC 1.3.8.7, 1.3.8.8). Catalysed by acyl-CoA dehydrogenase: KU6B_17350, KU6B_41570, caiA; long-chain-acyl-CoA dehydrogenase: KU6B_12750.
10. 2-trans-Dodecenoyl-CoA <=> (S)-3-Hydroxydodecanoyl-CoA. (S)-3-Hydroxydodecanoyl-CoA <=> 2-trans-Dodecenoyl-CoA + H2O (R04170, EC 4.2.1.17). Catalysed by 3-hydroxyacyl-CoA dehydrogenase / enoyl-CoA hydratase / 3-hydroxybutyryl-CoA epimerase: KU6B_12670.
11. (S)-3-Hydroxydodecanoyl-CoA <=> 3-Oxododecanoyl-CoA. (S)-3-Hydroxydodecanoyl-CoA + NAD+ <=> 3-Oxododecanoyl-CoA + NADH + H+ (R04741, EC 1.1.1.35). Catalysed by 3-hydroxyacyl-CoA dehydrogenase / enoyl-CoA hydratase / 3-hydroxybutyryl-CoA epimerase: KU6B_12670; 3-hydroxyacyl-CoA dehydrogenase: KU6B_04100, KU6B_13460, KU6B_60010.
12. 3-Oxododecanoyl-CoA <=> Decanoyl-CoA + Acetyl-CoA. Decanoyl-CoA + Acetyl-CoA <=> CoA + 3-Oxododecanoyl-CoA (R04742, EC 2.3.1.16). Catalysed by acetyl-CoA acyltransferase: KU6B_13470.
13. Decanoyl-CoA <=> trans-Dec-2-enoyl-CoA. Decanoyl-CoA + FAD <=> trans-Dec-2-enoyl-CoA + FADH2 (R04754, EC 1.3.8.7, 1.3.8.8). Catalysed by acyl-CoA dehydrogenase: KU6B_17350, KU6B_41570, caiA; long-chain-acyl-CoA dehydrogenase: KU6B_12750.
14. trans-Dec-2-enoyl-CoA <=> (S)-Hydroxydecanoyl-CoA. (S)-Hydroxydecanoyl-CoA <=> trans-Dec-2-enoyl-CoA + H2O (R04744, EC 4.2.1.17). Catalysed by 3-hydroxyacyl-CoA dehydrogenase / enoyl-CoA hydratase / 3-hydroxybutyryl-CoA epimerase: KU6B_12670.
15. (S)-Hydroxydecanoyl-CoA <=> 3-Oxodecanoyl-CoA. (S)-Hydroxydecanoyl-CoA + NAD+ <=> 3-Oxodecanoyl-CoA + NADH + H+ (R04743, EC 1.1.1.35). Catalysed by 3-hydroxyacyl-CoA dehydrogenase: KU6B_04100, KU6B_13460, KU6B_60010.
16. 3-Oxodecanoyl-CoA <=> Octanoyl-CoA + Acetyl-CoA. Octanoyl-CoA + Acetyl-CoA <=> CoA + 3-Oxodecanoyl-CoA (R03778, EC 2.3.1.16). Catalysed by acetyl-CoA acyltransferase: KU6B_13470.
17. Octanoyl-CoA <=> trans-Oct-2-enoyl-CoA. Octanoyl-CoA + FAD <=> trans-Oct-2-enoyl-CoA + FADH2 (R03777, EC 1.3.8.7, 1.3.8.8). Catalysed by acyl-CoA dehydrogenase: KU6B_17350, KU6B_41570, caiA; long-chain-acyl-CoA dehydrogenase: KU6B_12750.
18. trans-Oct-2-enoyl-CoA <=> (S)-3-Hydroxyoctanoyl-CoA. (S)-3-Hydroxyoctanoyl-CoA <=> trans-Oct-2-enoyl-CoA + H2O (R04746, EC 4.2.1.17). Catalysed by 3-hydroxyacyl-CoA dehydrogenase / enoyl-CoA hydratase / 3-hydroxybutyryl-CoA epimerase: KU6B_12670.
19. (S)-3-Hydroxyoctanoyl-CoA <=> 3-Oxooctanoyl-CoA. (S)-3-Hydroxyoctanoyl-CoA + NAD+ <=> 3-Oxooctanoyl-CoA + NADH + H+ (R04745, EC 1.1.1.35). Catalysed by 3-hydroxyacyl-CoA dehydrogenase / enoyl-CoA hydratase / 3-hydroxybutyryl-CoA epimerase: KU6B_12670; 3-hydroxyacyl-CoA dehydrogenase: KU6B_04100, KU6B_13460, KU6B_60010.
20. 3-Oxooctanoyl-CoA <=> Hexanoyl-CoA + Acetyl-CoA. Hexanoyl-CoA + Acetyl-CoA <=> CoA + 3-Oxooctanoyl-CoA (R04747, EC 2.3.1.16). Catalysed by acetyl-CoA acyltransferase: KU6B_13470.
21. Hexanoyl-CoA <=> trans-Hex-2-enoyl-CoA. Hexanoyl-CoA + FAD <=> trans-Hex-2-enoyl-CoA + FADH2 (R04751, EC 1.3.8.7, 1.3.8.8). Catalysed by acyl-CoA dehydrogenase: KU6B_17350, KU6B_41570, caiA; long-chain-acyl-CoA dehydrogenase: KU6B_12750.
22. trans-Hex-2-enoyl-CoA <=> (S)-Hydroxyhexanoyl-CoA. (S)-Hydroxyhexanoyl-CoA <=> trans-Hex-2-enoyl-CoA + H2O (R04749, EC 4.2.1.17). Catalysed by 3-hydroxyacyl-CoA dehydrogenase / enoyl-CoA hydratase / 3-hydroxybutyryl-CoA epimerase: KU6B_12670.
23. (S)-Hydroxyhexanoyl-CoA <=> 3-Oxohexanoyl-CoA. (S)-Hydroxyhexanoyl-CoA + NAD+ <=> 3-Oxohexanoyl-CoA + NADH + H+ (R04748, EC 1.1.1.35). Catalysed by 3-hydroxyacyl-CoA dehydrogenase / enoyl-CoA hydratase / 3-hydroxybutyryl-CoA epimerase: KU6B_12670; 3-hydroxyacyl-CoA dehydrogenase: KU6B_04100, KU6B_13460, KU6B_60010.
24. 3-Oxohexanoyl-CoA <=> Butanoyl-CoA + Acetyl-CoA. Acetyl-CoA + Butanoyl-CoA <=> CoA + 3-Oxohexanoyl-CoA (R01177, EC 2.3.1.16, 2.3.1.9). Catalysed by acetyl-CoA C-acetyltransferase: KU6B_01000, KU6B_12730, KU6B_38000, KU6B_42780, KU6B_42790, KU6B_45610, KU6B_49090; acetyl-CoA acyltransferase: KU6B_13470.
25. Butanoyl-CoA <=> Crotonoyl-CoA. Butanoyl-CoA + FAD <=> FADH2 + Crotonoyl-CoA (R01175, EC 1.3.8.7). Catalysed by acyl-CoA dehydrogenase: KU6B_17350, KU6B_41570, caiA.
26. Crotonoyl-CoA <=> (S)-3-Hydroxybutanoyl-CoA. (S)-3-Hydroxybutanoyl-CoA <=> Crotonoyl-CoA + H2O (R03026, EC 4.2.1.150, 4.2.1.17). Catalysed by short-chain-enoyl-CoA hydratase: KU6B_55300; 3-hydroxyacyl-CoA dehydrogenase / enoyl-CoA hydratase / 3-hydroxybutyryl-CoA epimerase: KU6B_12670.
27. (S)-3-Hydroxybutanoyl-CoA <=> Acetoacetyl-CoA. (S)-3-Hydroxybutanoyl-CoA + NAD+ <=> Acetoacetyl-CoA + NADH + H+ (R01975, EC 1.1.1.35). Catalysed by 3-hydroxyacyl-CoA dehydrogenase / enoyl-CoA hydratase / 3-hydroxybutyryl-CoA epimerase: KU6B_12670; 3-hydroxyacyl-CoA dehydrogenase: KU6B_04100, KU6B_13460, KU6B_60010.
28. Acetoacetyl-CoA <=> Acetyl-CoA. 2 Acetyl-CoA <=> CoA + Acetoacetyl-CoA (R00238, EC 2.3.1.16, 2.3.1.9). Catalysed by acetyl-CoA C-acetyltransferase: KU6B_01000, KU6B_12730, KU6B_38000, KU6B_42780, KU6B_42790, KU6B_45610, KU6B_49090; acetyl-CoA acyltransferase: KU6B_13470.

Ethylmalonyl pathway (module M00373, complete in this genome):
1. Acetyl-CoA <=> Acetoacetyl-CoA. Reaction R00238 (KU6B_01000, KU6B_12730, KU6B_38000, KU6B_42780, KU6B_42790, KU6B_45610, KU6B_49090, KU6B_13470), as in step 28 of module M00087.
2. Acetoacetyl-CoA <=> (R)-3-Hydroxybutanoyl-CoA. (R)-3-Hydroxybutanoyl-CoA + NADP+ <=> Acetoacetyl-CoA + NADPH + H+ (R01977, EC 1.1.1.36). Catalysed by acetoacetyl-CoA reductase: KU6B_45620, KU6B_55660.
3. (R)-3-Hydroxybutanoyl-CoA <=> Crotonoyl-CoA. (R)-3-Hydroxybutanoyl-CoA <=> Crotonoyl-CoA + H2O (R03027, EC 4.2.1.55). Catalysed by 3-hydroxybutyryl-CoA dehydratase: KU6B_42900.
4. Crotonoyl-CoA <=> (2S)-Ethylmalonyl-CoA. (2S)-Ethylmalonyl-CoA + NADP+ <=> Crotonoyl-CoA + CO2 + NADPH + H+ (R09291, EC 1.3.1.85). Catalysed by crotonyl-CoA carboxylase/reductase: ccr (KU6B_41650).
5. (2S)-Ethylmalonyl-CoA <=> (2R)-Ethylmalonyl-CoA (R09979, EC 5.1.99.1). Catalysed by methylmalonyl-CoA/ethylmalonyl-CoA epimerase: KU6B_51770.
6. (2R)-Ethylmalonyl-CoA <=> (2S)-Methylsuccinyl-CoA (R09292, EC 5.4.99.63). Catalysed by ethylmalonyl-CoA mutase: MeaA (KU6B_41670).
7. (2S)-Methylsuccinyl-CoA <=> 2-Methylfumaryl-CoA. (2S)-Methylsuccinyl-CoA + Electron-transferring flavoprotein <=> 2-Methylfumaryl-CoA + Reduced electron-transferring flavoprotein (R09293, EC 1.3.8.12). Catalysed by (2S)-methylsuccinyl-CoA dehydrogenase: KU6B_08810.
8. 2-Methylfumaryl-CoA <=> L-erythro-3-Methylmalyl-CoA. L-erythro-3-Methylmalyl-CoA <=> 2-Methylfumaryl-CoA + H2O (R05076, EC 4.2.1.148). Catalysed by 2-methylfumaryl-CoA hydratase: mch (KU6B_41810).
9. L-erythro-3-Methylmalyl-CoA <=> Propanoyl-CoA + Glyoxylate. Propanoyl-CoA + Glyoxylate <=> L-erythro-3-Methylmalyl-CoA (R00934, EC 4.1.3.24). Catalysed by malyl-CoA/(S)-citramalyl-CoA lyase: mcl1 (KU6B_08980), KU6B_14460, KU6B_40050.
10. Glyoxylate <=> L-Malyl-CoA. L-Malyl-CoA <=> Acetyl-CoA + Glyoxylate (R00473, EC 4.1.3.24). Catalysed by malyl-CoA/(S)-citramalyl-CoA lyase: mcl1, KU6B_14460, KU6B_40050.
11. L-Malyl-CoA <=> (S)-Malate. L-Malyl-CoA + H2O <=> (S)-Malate + CoA (R10612, EC 3.1.2.30). Catalysed by (3S)-malyl-CoA thioesterase: mcl2 (KU6B_41840).
12. From the product of step 9: Propanoyl-CoA <=> (S)-Methylmalonyl-CoA. ATP + Propanoyl-CoA + HCO3- <=> ADP + Orthophosphate + (S)-Methylmalonyl-CoA (R01859, EC 6.4.1.3). Catalysed by propionyl-CoA carboxylase alpha subunit: pccA (KU6B_18290); propionyl-CoA carboxylase beta subunit: pccB (KU6B_18210).
13. (S)-Methylmalonyl-CoA <=> (R)-Methylmalonyl-CoA. (R)-Methylmalonyl-CoA <=> (S)-Methylmalonyl-CoA (R02765, EC 5.1.99.1). Catalysed by methylmalonyl-CoA/ethylmalonyl-CoA epimerase: KU6B_51770.
14. (R)-Methylmalonyl-CoA <=> Succinyl-CoA (R00833, EC 5.4.99.2). Catalysed by methylmalonyl-CoA mutase: KU6B_18340; methylmalonyl-CoA mutase, C-terminal domain: KU6B_18350.

Tetrahydrofolate biosynthesis, GTP => THF (module M00126, complete in this genome):
1. GTP <=> Formamidopyrimidine nucleoside triphosphate. GTP + H2O <=> Formamidopyrimidine nucleoside triphosphate (R00428, EC 3.5.4.16). Catalysed by GTP cyclohydrolase IB: folE2 (KU6B_35360).
2. Formamidopyrimidine nucleoside triphosphate <=> 2,5-Diaminopyrimidine nucleoside triphosphate. Formamidopyrimidine nucleoside triphosphate + H2O <=> 2,5-Diaminopyrimidine nucleoside triphosphate + Formate (R05046, EC 3.5.4.16). Catalysed by GTP cyclohydrolase IB: folE2.
3. 2,5-Diaminopyrimidine nucleoside triphosphate <=> 2,5-Diamino-6-(5'-triphosphoryl-3',4'-trihydroxy-2'-oxopentyl)-amino-4-oxopyrimidine (R05048, EC 3.5.4.16). Catalysed by GTP cyclohydrolase IB: folE2.
4. 2,5-Diamino-6-(5'-triphosphoryl-3',4'-trihydroxy-2'-oxopentyl)-amino-4-oxopyrimidine <=> 7,8-Dihydroneopterin 3'-triphosphate. 7,8-Dihydroneopterin 3'-triphosphate + H2O <=> 2,5-Diamino-6-(5'-triphosphoryl-3',4'-trihydroxy-2'-oxopentyl)-amino-4-oxopyrimidine (R04639, EC 3.5.4.16). Catalysed by GTP cyclohydrolase IB: folE2.
5. 7,8-Dihydroneopterin 3'-triphosphate <=> Dihydroneopterin phosphate. Reaction R04638. No gene is listed for this step.
6. Dihydroneopterin phosphate <=> 7,8-Dihydroneopterin. Reaction R04621. No gene is listed for this step.
  Alternative to steps 5-6: 7,8-Dihydroneopterin 3'-triphosphate <=> 7,8-Dihydroneopterin. 7,8-Dihydroneopterin 3'-triphosphate + 3 H2O <=> 7,8-Dihydroneopterin + 3 Orthophosphate (R04620, EC 3.1.3.1). Catalysed by alkaline phosphatase D: KU6B_28480.
7. 7,8-Dihydroneopterin <=> 6-(Hydroxymethyl)-7,8-dihydropterin. 7,8-Dihydroneopterin <=> Glycolaldehyde + 6-(Hydroxymethyl)-7,8-dihydropterin (R03504, EC 4.1.2.25). Catalysed by 7,8-dihydroneopterin aldolase/epimerase/oxygenase: KU6B_18540.
8. 6-(Hydroxymethyl)-7,8-dihydropterin <=> 6-Hydroxymethyl-7,8-dihydropterin diphosphate. ATP + 6-(Hydroxymethyl)-7,8-dihydropterin <=> AMP + 6-Hydroxymethyl-7,8-dihydropterin diphosphate (R03503, EC 2.7.6.3). Catalysed by 2-amino-4-hydroxy-6-hydroxymethyldihydropteridine diphosphokinase: FolK (KU6B_08260).
9. From the product of step 7: 6-(Hydroxymethyl)-7,8-dihydropterin <=> Dihydropteroate. 6-(Hydroxymethyl)-7,8-dihydropterin + 4-Aminobenzoate <=> Dihydropteroate + H2O (R03066, EC 2.5.1.15). Catalysed by dihydropteroate synthase: KU6B_18530.
10. From the product of step 8: 6-Hydroxymethyl-7,8-dihydropterin diphosphate <=> Dihydropteroate. 6-Hydroxymethyl-7,8-dihydropterin diphosphate + 4-Aminobenzoate <=> Diphosphate + Dihydropteroate (R03067, EC 2.5.1.15). Catalysed by dihydropteroate synthase: KU6B_18530.
11. Dihydropteroate <=> Dihydrofolate. ATP + Dihydropteroate + L-Glutamate <=> ADP + Orthophosphate + Dihydrofolate (R02237, EC 6.3.2.12, 6.3.2.17). Catalysed by dihydrofolate synthase / folylpolyglutamate synthase: folC (KU6B_02080).
12. Dihydrofolate <=> Tetrahydrofolate. Tetrahydrofolate + NAD+ <=> Dihydrofolate + NADH + H+ (R00936, EC 1.5.1.3). Catalysed by dihydrofolate reductase: folA (KU6B_48480). Alternatively: Tetrahydrofolate + NADP+ <=> Dihydrofolate + NADPH + H+ (R00939, EC 1.5.1.3). Catalysed by dihydrofolate reductase: folA.

Citrate cycle (TCA cycle, Krebs cycle) (module M00009, complete in this genome):
1. Acetyl-CoA + Oxaloacetate <=> Citrate. Citrate + CoA <=> Acetyl-CoA + H2O + Oxaloacetate (R00351, EC 2.3.3.1). Catalysed by citrate synthase: gltA (KU6B_31390).
2. Citrate <=> Isocitrate. Citrate <=> cis-Aconitate + H2O (R01325, EC 4.2.1.3). Catalysed by aconitate hydratase: KU6B_20160. Then: Isocitrate <=> cis-Aconitate + H2O (R01900, EC 4.2.1.3). Catalysed by aconitate hydratase: KU6B_20160. Alternatively: Citrate <=> Isocitrate (R01324, EC 4.2.1.3). Catalysed by aconitate hydratase: KU6B_20160.
3. Isocitrate <=> 2-Oxoglutarate. Isocitrate + NADP+ <=> Oxalosuccinate + NADPH + H+ (R01899, EC 1.1.1.42). Catalysed by isocitrate dehydrogenase: icd_1 (KU6B_00110), icd_2 (KU6B_27750). Then: Oxalosuccinate <=> 2-Oxoglutarate + CO2 (R00268, EC 1.1.1.42). Catalysed by isocitrate dehydrogenase: icd_1, icd_2. Alternatively: Isocitrate + NADP+ <=> 2-Oxoglutarate + CO2 + NADPH + H+ (R00267, EC 1.1.1.42). Catalysed by isocitrate dehydrogenase: icd_1, icd_2.
4. 2-Oxoglutarate + Enzyme N6-(lipoyl)lysine => [Dihydrolipoyllysine-residue succinyltransferase] S-succinyldihydrolipoyllysine. 2-Oxoglutarate + Thiamin diphosphate <=> 3-Carboxy-1-hydroxypropyl-ThPP + CO2 (R00621, EC 1.2.4.2). Catalysed by 2-oxoglutarate dehydrogenase E1 component: sucA (KU6B_41950). Then: 3-Carboxy-1-hydroxypropyl-ThPP + Enzyme N6-(lipoyl)lysine <=> [Dihydrolipoyllysine-residue succinyltransferase] S-succinyldihydrolipoyllysine + Thiamin diphosphate (R03316, EC 1.2.4.2). Catalysed by 2-oxoglutarate dehydrogenase E1 component: sucA. Alternatively: 2-Oxoglutarate + Enzyme N6-(lipoyl)lysine <=> [Dihydrolipoyllysine-residue succinyltransferase] S-succinyldihydrolipoyllysine + CO2 (R01700, EC 1.2.4.2). Catalysed by 2-oxoglutarate dehydrogenase E1 component: sucA.
5. [Dihydrolipoyllysine-residue succinyltransferase] S-succinyldihydrolipoyllysine => Succinyl-CoA + Enzyme N6-(dihydrolipoyl)lysine. Succinyl-CoA + Enzyme N6-(dihydrolipoyl)lysine <=> CoA + [Dihydrolipoyllysine-residue succinyltransferase] S-succinyldihydrolipoyllysine (R02570, EC 2.3.1.61). Catalysed by 2-oxoglutarate dehydrogenase E2 component (dihydrolipoamide succinyltransferase): sucB (KU6B_41960).
6. Enzyme N6-(dihydrolipoyl)lysine <=> Enzyme N6-(lipoyl)lysine. Enzyme N6-(dihydrolipoyl)lysine + NAD+ <=> Enzyme N6-(lipoyl)lysine + NADH + H+ (R07618, EC 1.8.1.4). Catalysed by dihydrolipoyl dehydrogenase: lpdA (KU6B_02420), KU6B_20750, KU6B_42000.
7. Succinyl-CoA <=> Succinate. ATP + Succinate + CoA <=> ADP + Orthophosphate + Succinyl-CoA (R00405, EC 6.2.1.5). Catalysed by succinyl-CoA synthetase alpha subunit: sucD (KU6B_41920); succinyl-CoA synthetase beta subunit: sucC_3 (KU6B_41880).
8. Succinate <=> Fumarate. Quinone + Succinate <=> Hydroquinone + Fumarate (R02164, EC 1.3.5.1). Catalysed by succinate dehydrogenase flavoprotein subunit: sdhA (KU6B_41770); succinate dehydrogenase iron-sulfur subunit: sdhB (KU6B_41740); succinate dehydrogenase cytochrome b subunit: KU6B_41790; succinate dehydrogenase membrane anchor subunit: KU6B_41780.
9. Fumarate <=> (S)-Malate. (S)-Malate <=> Fumarate + H2O (R01082, EC 4.2.1.2). Catalysed by fumarate hydratase subunit alpha: fumA (KU6B_56090); fumarate hydratase subunit beta: fumB (KU6B_56080); fumarate hydratase, class II: KU6B_26610.
10. (S)-Malate <=> Oxaloacetate. (S)-Malate + NAD+ <=> Oxaloacetate + NADH + H+ (R00342, EC 1.1.1.37). Catalysed by malate dehydrogenase: mdh (KU6B_41870).

Valine/isoleucine biosynthesis, pyruvate => valine / 2-oxobutanoate => isoleucine (module M00019, complete in this genome):
1. Pyruvate <=> (S)-2-Acetolactate. (S)-2-Acetolactate + CO2 <=> 2 Pyruvate (R00226, EC 2.2.1.6). Catalysed by acetolactate synthase I/II/III large subunit: KU6B_12020, KU6B_14260, KU6B_26360, ilvB (KU6B_53770); acetolactate synthase I/III small subunit: ilvH (KU6B_26330).
2. (S)-2-Acetolactate <=> 3-Hydroxy-3-methyl-2-oxobutanoic acid (R05071, EC 1.1.1.86). Catalysed by ketol-acid reductoisomerase: ilvC (KU6B_18730).
3. 3-Hydroxy-3-methyl-2-oxobutanoic acid => (R)-2,3-Dihydroxy-3-methylbutanoate. (R)-2,3-Dihydroxy-3-methylbutanoate + NADP+ <=> 3-Hydroxy-3-methyl-2-oxobutanoic acid + NADPH + H+ (R04440, EC 1.1.1.86). Catalysed by ketol-acid reductoisomerase: ilvC.
  Alternative to steps 2-3: (S)-2-Acetolactate => (R)-2,3-Dihydroxy-3-methylbutanoate. (R)-2,3-Dihydroxy-3-methylbutanoate + NADP+ <=> (S)-2-Acetolactate + NADPH + H+ (R04439, EC 1.1.1.86). Catalysed by ketol-acid reductoisomerase: ilvC.
4. (R)-2,3-Dihydroxy-3-methylbutanoate <=> 3-Methyl-2-oxobutanoic acid. (R)-2,3-Dihydroxy-3-methylbutanoate <=> 3-Methyl-2-oxobutanoic acid + H2O (R04441, EC 4.2.1.9). Catalysed by dihydroxy-acid dehydratase: ilvD_1 (KU6B_02220), ilvD_2 (KU6B_13500), KU6B_19290.
5. 3-Methyl-2-oxobutanoic acid <=> L-Valine. L-Valine + 2-Oxoglutarate <=> 3-Methyl-2-oxobutanoic acid + L-Glutamate (R01214, EC 2.6.1.42). Catalysed by branched-chain amino acid aminotransferase: ilvE2_1 (KU6B_14390), KU6B_21750, ilvE1 (KU6B_42280), ilvE (KU6B_43380), ilvE2_2 (KU6B_55590).
